# Microbial metabolism in diverse environments - Enterococcus sp. CR-Ec1
KEGG pathway eni01120
Organism: Enterococcus sp. CR-Ec1 (Prokaryotes > Bacteria > Bacilli > Enterococcus)
The steps and any description are KEGG's general ones. This genome's genes are matched to them by orthology.
Only part of this genome's gene assignments is listed here.
Class: Pathway map

Pentose phosphate pathway (Pentose phosphate cycle) (module M00004, partly present):
1. beta-D-Glucose 6-phosphate <=> D-Glucono-1,5-lactone 6-phosphate. Reaction R02736 or R10907.
2. D-Glucono-1,5-lactone 6-phosphate <=> 6-Phospho-D-gluconate. Reaction R02035.
3. 6-Phospho-D-gluconate <=> D-Ribulose 5-phosphate. 6-Phospho-D-gluconate + NADP+ <=> D-Ribulose 5-phosphate + CO2 + NADPH + H+ (R01528, EC 1.1.1.44). Catalysed by 6-phosphogluconate dehydrogenase: CXM95_05310. Alternatively: 6-Phospho-D-gluconate + NAD+ <=> D-Ribulose 5-phosphate + CO2 + NADH + H+ (R10221, EC 1.1.1.343). Catalysed by 6-phosphogluconate dehydrogenase: CXM95_05310.
4. D-Ribulose 5-phosphate <=> D-Xylulose 5-phosphate. Reaction R01529.
5. From the product of step 3: D-Ribulose 5-phosphate <=> D-Ribose 5-phosphate. D-Ribose 5-phosphate <=> D-Ribulose 5-phosphate (R01056, EC 5.3.1.6). Catalysed by ribose 5-phosphate isomerase A: CXM95_01275; ribose 5-phosphate isomerase B: rpiB (CXM95_01050).
6. D-Ribose 5-phosphate + D-Xylulose 5-phosphate <=> Sedoheptulose 7-phosphate + D-Glyceraldehyde 3-phosphate. Sedoheptulose 7-phosphate + D-Glyceraldehyde 3-phosphate <=> D-Ribose 5-phosphate + D-Xylulose 5-phosphate (R01641, EC 2.2.1.1). Catalysed by transketolase: CXM95_02905.
7. Sedoheptulose 7-phosphate + D-Glyceraldehyde 3-phosphate <=> D-Erythrose 4-phosphate + D-Fructose 6-phosphate. Reaction R08575.
8. D-Erythrose 4-phosphate + D-Xylulose 5-phosphate <=> D-Fructose 6-phosphate + D-Glyceraldehyde 3-phosphate. D-Fructose 6-phosphate + D-Glyceraldehyde 3-phosphate <=> D-Erythrose 4-phosphate + D-Xylulose 5-phosphate (R01067, EC 2.2.1.1). Catalysed by transketolase: CXM95_02905.
9. D-Fructose 6-phosphate <=> alpha-D-Glucose 6-phosphate. Reaction R13199.
10. alpha-D-Glucose 6-phosphate <=> beta-D-Glucose 6-phosphate. Reaction R02739.

Semi-phosphorylative Entner-Doudoroff pathway, gluconate => glycerate-3P (module M00308, partly present):
1. D-Gluconic acid <=> 2-Dehydro-3-deoxy-D-gluconate. Reaction R01538.
2. 2-Dehydro-3-deoxy-D-gluconate <=> 2-Dehydro-3-deoxy-6-phospho-D-gluconate. ATP + 2-Dehydro-3-deoxy-D-gluconate <=> ADP + 2-Dehydro-3-deoxy-6-phospho-D-gluconate (R01541, EC 2.7.1.45). Catalysed by 2-dehydro-3-deoxygluconokinase: CXM95_11165.
3. 2-Dehydro-3-deoxy-6-phospho-D-gluconate <=> D-Glyceraldehyde 3-phosphate + Pyruvate. Reaction R05605.
4. D-Glyceraldehyde 3-phosphate <=> 3-Phospho-D-glyceroyl phosphate. D-Glyceraldehyde 3-phosphate + Orthophosphate + NAD+ <=> 3-Phospho-D-glyceroyl phosphate + NADH + H+ (R01061, EC 1.2.1.12). Catalysed by glyceraldehyde 3-phosphate dehydrogenase (phosphorylating): gap (CXM95_08615), gap (CXM95_13440).
5. 3-Phospho-D-glyceroyl phosphate <=> 3-Phospho-D-glycerate. ATP + 3-Phospho-D-glycerate <=> ADP + 3-Phospho-D-glyceroyl phosphate (R01512, EC 2.7.2.3). Catalysed by phosphoglycerate kinase: pgk (CXM95_13435).

Further reactions:
- Acetyl-CoA <=> Malonyl-CoA. ATP + Acetyl-CoA + HCO3- <=> ADP + Orthophosphate + Malonyl-CoA (R00742, EC 6.4.1.2). Catalysed by acetyl-CoA carboxylase, biotin carboxylase subunit: accC (CXM95_10265); acetyl-CoA carboxylase carboxyl transferase subunit beta: CXM95_10260; acetyl-CoA carboxylase biotin carboxyl carrier protein: accB (CXM95_10275).
- Catechol <=> 2-Hydroxymuconate semialdehyde. Catechol + Oxygen <=> 2-Hydroxymuconate semialdehyde (R00816, EC 1.13.11.2). Catalysed by catechol 2,3-dioxygenase: CXM95_02060.
- 4-Methylcatechol <=> 2-Hydroxy-5-methyl-cis,cis-muconic semialdehyde. 4-Methylcatechol + Oxygen <=> 2-Hydroxy-5-methyl-cis,cis-muconic semialdehyde (R05295, EC 1.13.11.2). Catalysed by catechol 2,3-dioxygenase: CXM95_02060.
- Acetyl-CoA <=> Pyruvate. 2 Reduced ferredoxin + Acetyl-CoA + CO2 + 2 H+ <=> 2 Oxidized ferredoxin + Pyruvate + CoA (R01196, EC 1.2.7.1). Catalysed by pyruvate-ferredoxin/flavodoxin oxidoreductase: nifJ (CXM95_09680).
- Acetyl-CoA <=> Pyruvate. Pyruvate + CoA + Oxidized flavodoxin <=> Acetyl-CoA + CO2 + Reduced flavodoxin (R10866, EC 1.2.8.1). Catalysed by pyruvate-ferredoxin/flavodoxin oxidoreductase: nifJ.
- Pyruvate <=> Phosphoenolpyruvate. ATP + Pyruvate + Orthophosphate <=> AMP + Phosphoenolpyruvate + Diphosphate (R00206, EC 2.7.9.1). Catalysed by pyruvate, orthophosphate dikinase: CXM95_00485.
- Isocitrate <=> cis-Aconitate. Isocitrate <=> cis-Aconitate + H2O (R01900, EC 4.2.1.3). Catalysed by aconitate hydratase A / 2-methylisocitrate dehydratase: acnA (CXM95_01655).
- cis-Aconitate <=> Citrate. Citrate <=> cis-Aconitate + H2O (R01325, EC 4.2.1.3). Catalysed by aconitate hydratase A / 2-methylisocitrate dehydratase: acnA.
- 5-Oxopentanoate <=> Glutarate. 5-Oxopentanoate + NAD+ + H2O <=> Glutarate + NADH + H+ (R02401, EC 1.2.1.20). Catalysed by succinate-semialdehyde dehydrogenase / glutarate-semialdehyde dehydrogenase: gabD (CXM95_08160).
- Glycine <=> L-Serine. 5,10-Methylenetetrahydrofolate + Glycine + H2O <=> Tetrahydrofolate + L-Serine (R00945, EC 2.1.2.1). Catalysed by glycine hydroxymethyltransferase: glyA (CXM95_15960).
- 2-Phospho-D-glycerate <=> Phosphoenolpyruvate. 2-Phospho-D-glycerate <=> Phosphoenolpyruvate + H2O (R00658, EC 4.2.1.11). Catalysed by enolase 1/2/3: CXM95_13425.
- Acetyl phosphate <=> Acetyl-CoA. Acetyl-CoA + Orthophosphate <=> CoA + Acetyl phosphate (R00230, EC 2.3.1.8). Catalysed by phosphate acetyltransferase: pta (CXM95_14230).
- Formate + Tetrahydrofolate <=> 10-Formyltetrahydrofolate. Tetrahydrofolate + Formate + ATP <=> ADP + Orthophosphate + 10-Formyltetrahydrofolate (R00943, EC 6.3.4.3). Catalysed by formate--tetrahydrofolate ligase: CXM95_08855.
- 3-Dehydro-L-gulonate 6-phosphate <=> L-Xylulose 5-phosphate. 3-Dehydro-L-gulonate 6-phosphate + H+ <=> L-Xylulose 5-phosphate + CO2 (R07125, EC 4.1.1.85). Catalysed by 3-dehydro-L-gulonate-6-phosphate decarboxylase: ulaD (CXM95_00840).
- L-Ribulose 5-phosphate <=> D-Xylulose 5-phosphate (R05850, EC 5.1.3.4). Catalysed by L-ribulose-5-phosphate 4-epimerase: araD (CXM95_00850), araD (CXM95_02270).
- D-Altronate <=> 2-Dehydro-3-deoxy-D-gluconate. D-Altronate <=> 2-Dehydro-3-deoxy-D-gluconate + H2O (R01540, EC 4.2.1.7). Catalysed by altronate hydrolase: CXM95_07155.
- D-Fructose 6-phosphate <=> D-Fructose 1,6-bisphosphate. ATP + D-Fructose 6-phosphate <=> ADP + D-Fructose 1,6-bisphosphate (R00756, EC 2.7.1.11). Catalysed by 6-phosphofructokinase 1: pfkA (CXM95_05290).
- (Z)-But-2-ene-1,2,3-tricarboxylate <=> (2S,3R)-3-Hydroxybutane-1,2,3-tricarboxylate. (2S,3R)-3-Hydroxybutane-1,2,3-tricarboxylate <=> (Z)-But-2-ene-1,2,3-tricarboxylate + H2O (R04425, EC 4.2.1.99). Catalysed by aconitate hydratase A / 2-methylisocitrate dehydratase: acnA.
- Ethylene glycol <=> Glycolaldehyde. Ethylene glycol + NAD+ <=> Glycolaldehyde + NADH + H+ (R01781, EC 1.1.1.77). Catalysed by lactaldehyde reductase: CXM95_13100.
- Pyruvate <=> Phosphoenolpyruvate. ATP + Pyruvate <=> ADP + Phosphoenolpyruvate (R00200, EC 2.7.1.40). Catalysed by pyruvate kinase: pyk (CXM95_05295).
- Pyruvate <=> Acetyl-CoA. Pyruvate + CoA + NAD+ <=> Acetyl-CoA + CO2 + NADH + H+ (R00209, EC 1.2.1.104). Catalysed by pyruvate dehydrogenase E1 component subunit alpha: pdhA (CXM95_07470); dihydrolipoyl dehydrogenase: lpdA (CXM95_07485); pyruvate dehydrogenase E2 component (dihydrolipoyllysine-residue acetyltransferase): CXM95_07480.
- Pyruvate <=> Acetyl-CoA. Acetyl-CoA + Formate <=> CoA + Pyruvate (R00212, EC 2.3.1.54). Catalysed by formate C-acetyltransferase: CXM95_06360.
- Succinate semialdehyde <=> Succinate. Succinate semialdehyde + NAD+ + H2O <=> Succinate + NADH + H+ (R00713, EC 1.2.1.16). Catalysed by succinate-semialdehyde dehydrogenase / glutarate-semialdehyde dehydrogenase: gabD.
- Succinate semialdehyde <=> Succinate. Succinate semialdehyde + NADP+ + H2O <=> Succinate + NADPH + H+ (R00714, EC 1.2.1.16, 1.2.1.79). Catalysed by succinate-semialdehyde dehydrogenase / glutarate-semialdehyde dehydrogenase: gabD.
- 2-Oxoglutarate <=> Succinyl-CoA. 2-Oxoglutarate + CoA + NAD+ <=> Succinyl-CoA + CO2 + NADH + H+ (R08549, EC 1.2.1.105). Catalysed by dihydrolipoyl dehydrogenase: lpdA.
- L-Glutamate <=> 4-Aminobutanoate. L-Glutamate <=> 4-Aminobutanoate + CO2 (R00261, EC 4.1.1.15). Catalysed by glutamate decarboxylase: CXM95_17060.
- D-Lysine <=> 6-Amino-2-oxohexanoate. D-Lysine + 2-Oxo acid <=> 6-Amino-2-oxohexanoate + D-Amino acid (R02851, EC 2.6.1.21). Catalysed by D-alanine transaminase: dat (CXM95_08045).
- L-Serine <=> O-Acetyl-L-serine. L-Serine + Acetyl-CoA <=> O-Acetyl-L-serine + CoA (R00586, EC 2.3.1.30). Catalysed by serine O-acetyltransferase: cysE (CXM95_00125).
- Hydrogen sulfide + O-Acetyl-L-serine <=> Acetate + L-Cysteine. O-Acetyl-L-serine + Hydrogen sulfide <=> L-Cysteine + Acetate (R00897, EC 2.5.1.47). Catalysed by cysteine synthase: cysK (CXM95_08680).
- L-Serine <=> 5,10-Methylenetetrahydromethanopterin. L-Serine + 5,6,7,8-Tetrahydromethanopterin <=> 5,10-Methylenetetrahydromethanopterin + Glycine + H2O (R09099, EC 2.1.2.1). Catalysed by glycine hydroxymethyltransferase: glyA.
- 2,3-Dihydroxytoluene <=> 2-Hydroxy-6-keto-2,4-heptadienoate. 2,3-Dihydroxytoluene + Oxygen <=> 2-Hydroxy-6-keto-2,4-heptadienoate (R04089, EC 1.13.11.2). Catalysed by catechol 2,3-dioxygenase: CXM95_02060.
- Ammonia <=> L-Glutamine. ATP + L-Glutamate + Ammonia <=> ADP + Orthophosphate + L-Glutamine (R00253, EC 6.3.1.2). Catalysed by glutamine synthetase: glnA (CXM95_03590).
- (S)-Ureidoglycolate <=> Oxalureate. (S)-Ureidoglycolate + NAD+ <=> Oxalureate + NADH + H+ (R02935, EC 1.1.1.350). Catalysed by ureidoglycolate dehydrogenase (NAD+): allD (CXM95_12950), allD (CXM95_13040).
- (S)-Ureidoglycolate <=> Oxalureate. (S)-Ureidoglycolate + NADP+ <=> Oxalureate + NADPH + H+ (R02936, EC 1.1.1.154). Catalysed by ureidoglycolate dehydrogenase (NAD+): allD.
- Acrylic acid <=> Acrylamide. Acrylic acid + Ammonia <=> Acrylamide + H2O (R05551, EC 3.5.1.4). Catalysed by amidase: CXM95_13745.
- 3'-Phosphoadenylyl sulfate <=> Adenylyl sulfate. 3'-Phosphoadenylyl sulfate + H2O <=> Adenylyl sulfate + Orthophosphate (R00508, EC 3.1.3.7). Catalysed by bifunctional oligoribonuclease and PAP phosphatase NrnA: CXM95_14880.
- D-Glucose 1-phosphate <=> UDP-glucose. UTP + D-Glucose 1-phosphate <=> Diphosphate + UDP-glucose (R00289, EC 2.7.7.9). Catalysed by UTP--glucose-1-phosphate uridylyltransferase: galU (CXM95_10740).
- L-Homoserine <=> L-Aspartate 4-semialdehyde. L-Homoserine + NAD+ <=> L-Aspartate 4-semialdehyde + NADH + H+ (R01773, EC 1.1.1.3). Catalysed by homoserine dehydrogenase: CXM95_10545.
- L-Homoserine <=> L-Aspartate 4-semialdehyde. L-Homoserine + NADP+ <=> L-Aspartate 4-semialdehyde + NADPH + H+ (R01775, EC 1.1.1.3). Catalysed by homoserine dehydrogenase: CXM95_10545.
- L-Rhamnose <=> L-Rhamnulose (R02437, EC 5.3.1.14). Catalysed by L-rhamnose isomerase: rhaA (CXM95_13110).
- L-Rhamnulose <=> L-Rhamnulose 1-phosphate. ATP + L-Rhamnulose <=> ADP + L-Rhamnulose 1-phosphate (R03014, EC 2.7.1.5). Catalysed by rhamnulokinase: rhaB (CXM95_13115).
- L-Rhamnulose 1-phosphate <=> (S)-Lactaldehyde + Glycerone phosphate. L-Rhamnulose 1-phosphate <=> Glycerone phosphate + (S)-Lactaldehyde (R02263, EC 4.1.2.19). Catalysed by rhamnulose-1-phosphate aldolase: rhaD (CXM95_13105).
- meso-2,6-Diaminoheptanedioate <=> L-Lysine. meso-2,6-Diaminoheptanedioate <=> L-Lysine + CO2 (R00451, EC 4.1.1.20). Catalysed by diaminopimelate decarboxylase: lysA (CXM95_14855).
- D-Allose 6-phosphate <=> D-Allulose 6-phosphate (R09030, EC 5.3.1.6). Catalysed by ribose 5-phosphate isomerase B: rpiB.
- D-Allulose 6-phosphate <=> D-Fructose 6-phosphate (R09031, EC 5.1.3.-). Catalysed by D-allulose-6-phosphate 3-epimerase: CXM95_13065.
- 2,3,4,5-Tetrahydrodipicolinate <=> N-Succinyl-2-L-amino-6-oxoheptanedioate. Succinyl-CoA + 2,3,4,5-Tetrahydrodipicolinate + H2O <=> CoA + N-Succinyl-2-L-amino-6-oxoheptanedioate (R04365, EC 2.3.1.117). Catalysed by 2,3,4,5-tetrahydropyridine-2,6-dicarboxylate N-succinyltransferase: dapD (CXM95_14875).
- 3-Sulfocatechol <=> 2-Hydroxymuconate. 3-Sulfocatechol + Oxygen + H2O <=> 2-Hydroxymuconate + Sulfite (R07795, EC 1.13.11.2). Catalysed by catechol 2,3-dioxygenase: CXM95_02060.
- Chloroacetic acid <=> Glycolate. Chloroacetic acid + H2O <=> Glycolate + Hydrochloric acid (R05287, EC 3.8.1.2). Catalysed by 2-haloacid dehalogenase: CXM95_15560.
- 3-Vinylcatechol <=> 2-Hydroxy-6-oxoocta-2,4,7-trienoate. 3-Vinylcatechol + Oxygen <=> 2-Hydroxy-6-oxoocta-2,4,7-trienoate (R05404, EC 1.13.11.2). Catalysed by catechol 2,3-dioxygenase: CXM95_02060.
- 4-Chlorocatechol <=> 5-Chloro-2-hydroxymuconic semialdehyde. 4-Chlorocatechol + Oxygen <=> 5-Chloro-2-hydroxymuconic semialdehyde (R05406, EC 1.13.11.2). Catalysed by catechol 2,3-dioxygenase: CXM95_02060.
- 2-Phenylacetamide <=> Phenylacetic acid. 2-Phenylacetamide + H2O <=> Phenylacetic acid + Ammonia (R02540, EC 3.5.1.4). Catalysed by amidase: CXM95_13745.
- Benzamide <=> Benzoate. Benzamide + H2O <=> Benzoate + Ammonia (R05590, EC 3.5.1.4). Catalysed by amidase: CXM95_13745.

Modules complete in this genome:
- Ascorbate degradation, ascorbate => D-xylulose-5P (M00550)
- Phosphate acetyltransferase-acetate kinase pathway, acetyl-CoA => acetate (M00579)
